Pentose and glucuronate interconversions - Pseudomonas putida GB-1
KEGG pathway ppg00040
Organism: Pseudomonas putida GB-1 (Prokaryotes > Bacteria > other Gammaproteobacteria > Pseudomonas)
The steps and any description are KEGG's general ones. This genome's genes are matched to them by orthology.
Class: Metabolism > Carbohydrate metabolism

## Reactions
UDP-glucose <=> UDP-glucuronate. UDP-glucose + H2O + 2 NAD+ <=> UDP-glucuronate + 2 NADH + 2 H+ (R00286, EC 1.1.1.22). Catalysed by UDPglucose 6-dehydrogenase: PputGB1_2846.
D-Glucose 1-phosphate => UDP-glucose. UTP + D-Glucose 1-phosphate <=> Diphosphate + UDP-glucose (R00289, EC 2.7.7.9). Catalysed by UTP--glucose-1-phosphate uridylyltransferase: PputGB1_3536.
2,5-Dioxopentanoate => 2-Oxoglutarate. 2,5-Dioxopentanoate + NADP+ + H2O <=> 2-Oxoglutarate + NADPH + H+ (R00264, EC 1.2.1.26). Catalysed by 2,5-dioxopentanoate dehydrogenase: PputGB1_2314, PputGB1_4135, PputGB1_3253.
D-Ribulose 5-phosphate <=> D-Xylulose 5-phosphate (R01529, EC 5.1.3.1). Catalysed by ribulose-phosphate 3-epimerase: PputGB1_0446.
D-Ribulose 1-phosphate <=> Glycerone phosphate + Glycolaldehyde (R12696, EC 4.1.2.17). Catalysed by L-fuculose-phosphate aldolase: PputGB1_1569.
L-Ribulose 5-phosphate <=> D-Xylulose 5-phosphate (R05850, EC 5.1.3.4). Catalysed by L-ribulose-5-phosphate 4-epimerase: PputGB1_3340.
